Drug metabolism in Enterococcus faecalis B2207
Subsystem of AGORA2 Enterococcus faecalis B2207, a genome-scale metabolic model of Enterococcus faecalis B2207, version 2.01. It holds 6 reactions and 7 genes.

1. Alkaline Phosphatase (Fostamatinib)
   O2 + R788 (Fostamatinib) → CO2 + H+ + phosphate + R406  (cytosol)
   Genes: 1157354.3.2479.peg

2. Chloramphenicol Microbiota nitroreduction
   Chloramphenicol + H+ + NADPH ⇌ H2O + NADP+ + Nitrosochloramphenicol  (cytosol)
   Genes: 1157354.3.343.peg

3. Clonazepam Microbiota nitroreduction
   Clonazepam + 3 H+ + 3 NADPH ⇌ 7-Aminoclonazepam + 2 H2O + 3 NADP+  (cytosol)
   Genes: 1157354.3.343.peg

4. Cytidine Deaminase (Gemcitabine)
   Gemcitabine + H2O + H+ → 2,2-Difluorodeoxyuridine + Ammonium  (cytosol)
   Genes: 1157354.3.163.peg

5. Cytosine Deaminase (5-Fluorocytosine)
   5-Fluorocytosine + H2O + H+ → 5-Fluorouracil + Ammonium  (cytosol)
   Genes: 1157354.3.320.peg or 1157354.3.330.peg or 1157354.3.964.peg or 1157354.3.965.peg

6. Nitrazepam Microbiota nitroreduction
   3 H+ + 3 NADPH + Nitrazepam, Benzalin, Neozepam ⇌ 7-Amino Nitrozepam + 2 H2O + 3 NADP+  (cytosol)
   Genes: 1157354.3.343.peg